Pathway: Metabolic pathways - Drosophila mojavensis (part 8 of 9)
KEGG pathway dmo01100
Organism: Drosophila mojavensis (Eukaryotes > Animals > Insects > Diptera)
Projected from a reference pathway through KEGG orthologs, so not all of it need apply to this organism.

Further reactions:
4-Aminobutyraldehyde <=> 4-Aminobutanoate. 4-Aminobutyraldehyde + NADP+ + H2O <=> 4-Aminobutanoate + NADPH + H+ (R01986, EC 1.2.1.3). Catalysed by aldehyde dehydrogenase (NAD+): Dmoj_GI17663, Dmoj_GI18106, Dmoj_GI18107, Dmoj_GI23295; aldehyde dehydrogenase family 7 member A1: Dmoj_GI13547.
4-Aminobutyraldehyde <=> 4-Aminobutanoate. 4-Aminobutyraldehyde + NAD+ + H2O <=> 4-Aminobutanoate + NADH + H+ (R02549, EC 1.2.1.3). Catalysed by aldehyde dehydrogenase (NAD+): Dmoj_GI17663, Dmoj_GI18106, Dmoj_GI18107, Dmoj_GI23295; aldehyde dehydrogenase family 7 member A1: Dmoj_GI13547.
Putrescine <=> N-Acetylputrescine. Acetyl-CoA + Putrescine <=> CoA + N-Acetylputrescine (R01154, EC 2.3.1.57). Catalysed by diamine N-acetyltransferase: Dmoj_GI10105.
5-Hydroxy-N-formylkynurenine <=> 5-Hydroxykynurenine. 5-Hydroxy-N-formylkynurenine + H2O <=> 5-Hydroxykynurenine + Formate (R04911, EC 3.5.1.9). Catalysed by arylformamidase: Dmoj_GI17287.
L-Noradrenaline <=> 3,4-Dihydroxymandelaldehyde. L-Noradrenaline + H2O + Oxygen <=> 3,4-Dihydroxymandelaldehyde + Ammonia + Hydrogen peroxide (R02532, EC 1.4.3.4). Catalysed by monoamine oxidase: Dmoj_GI22096.
3,4-Dihydroxymandelaldehyde <=> L-Adrenaline. L-Adrenaline + H2O + Oxygen <=> 3,4-Dihydroxymandelaldehyde + Methylamine + Hydrogen peroxide (R02919, EC 1.4.3.4). Catalysed by monoamine oxidase: Dmoj_GI22096.
L-Metanephrine <=> 3-Methoxy-4-hydroxyphenylglycolaldehyde. L-Metanephrine + H2O + Oxygen <=> 3-Methoxy-4-hydroxyphenylglycolaldehyde + Hydrogen peroxide + Methylamine (R04894, EC 1.4.3.4). Catalysed by monoamine oxidase: Dmoj_GI22096.
3-Methoxy-4-hydroxyphenylglycolaldehyde <=> 3-Methoxy-4-hydroxymandelate. 3-Methoxy-4-hydroxyphenylglycolaldehyde + NAD+ + H2O <=> 3-Methoxy-4-hydroxymandelate + NADH + H+ (R04891, EC 1.2.1.5). Catalysed by aldehyde dehydrogenase (NAD(P)+): Dmoj_GI19798.
3-Methoxy-4-hydroxyphenylglycolaldehyde <=> 3-Methoxy-4-hydroxymandelate. 3-Methoxy-4-hydroxyphenylglycolaldehyde + NADP+ + H2O <=> 3-Methoxy-4-hydroxymandelate + NADPH + H+ (R04892, EC 1.2.1.5). Catalysed by aldehyde dehydrogenase (NAD(P)+): Dmoj_GI19798.
3,4-Dihydroxymandelaldehyde <=> 3,4-Dihydroxyphenylethyleneglycol. 3,4-Dihydroxyphenylethyleneglycol + NAD+ <=> 3,4-Dihydroxymandelaldehyde + NADH + H+ (R04880, EC 1.1.1.1). Catalysed by alcohol dehydrogenase: Dmoj_Adh2, Dmoj_Adh1; S-(hydroxymethyl)glutathione dehydrogenase / alcohol dehydrogenase: Dmoj_GI24655.
3,4-Dihydroxymandelaldehyde <=> 3,4-Dihydroxymandelate. 3,4-Dihydroxymandelaldehyde + NAD+ + H2O <=> 3,4-Dihydroxymandelate + NADH + H+ (R04882, EC 1.2.1.5). Catalysed by aldehyde dehydrogenase (NAD(P)+): Dmoj_GI19798.
3,4-Dihydroxymandelaldehyde <=> 3,4-Dihydroxymandelate. 3,4-Dihydroxymandelaldehyde + NADP+ + H2O <=> 3,4-Dihydroxymandelate + NADPH + H+ (R04883, EC 1.2.1.5). Catalysed by aldehyde dehydrogenase (NAD(P)+): Dmoj_GI19798.
L-Normetanephrine <=> 3-Methoxy-4-hydroxyphenylglycolaldehyde. L-Normetanephrine + H2O + Oxygen <=> 3-Methoxy-4-hydroxyphenylglycolaldehyde + Ammonia + Hydrogen peroxide (R04893, EC 1.4.3.4). Catalysed by monoamine oxidase: Dmoj_GI22096.
L-Glutamate 5-semialdehyde <=> L-Glutamate. L-Glutamate 5-semialdehyde + NAD+ + H2O <=> L-Glutamate + NADH + H+ (R00245, EC 1.2.1.88). Catalysed by 1-pyrroline-5-carboxylate dehydrogenase: Dmoj_GI11746.
3'-Phosphoadenylyl sulfate <=> Adenylyl sulfate. 3'-Phosphoadenylyl sulfate + H2O <=> Adenylyl sulfate + Orthophosphate (R00508, EC 3.1.3.7). Catalysed by Golgi-resident PAP phosphatase: Dmoj_GI21462.
D-Galactose <=> Galactitol. D-Galactose + NADH + H+ <=> Galactitol + NAD+ (R01093, EC 1.1.1.21). Catalysed by aldehyde reductase: Dmoj_GI11588, Dmoj_GI11589, Dmoj_GI12765, Dmoj_GI13068, Dmoj_GI20232.
D-Galactose <=> Galactitol. D-Galactose + NADPH + H+ <=> Galactitol + NADP+ (R01095, EC 1.1.1.21). Catalysed by aldehyde reductase: Dmoj_GI11588, Dmoj_GI11589, Dmoj_GI12765, Dmoj_GI13068, Dmoj_GI20232.
Lactose <=> alpha-D-Glucose + D-Galactose. Lactose + H2O <=> alpha-D-Glucose + D-Galactose (R01678, EC 3.2.1.23). Catalysed by beta-galactosidase: Dmoj_GI11295, Dmoj_GI23552.
1-Alkyl-2-acylglycerol <=> 1-Alkyl-2-acylglycerophosphoethanolamine. CDP-ethanolamine + 1-Alkyl-2-acylglycerol <=> CMP + 1-Alkyl-2-acylglycerophosphoethanolamine (R06364, EC 2.7.8.1). Catalysed by ethanolaminephosphotransferase: Dmoj_GI17657, Dmoj_GI18087; choline/ethanolamine phosphotransferase: Dmoj_GI21334.
sn-Glycerol 3-phosphate <=> Glycerone phosphate. sn-Glycerol 3-phosphate + NAD+ <=> Glycerone phosphate + NADH + H+ (R00842, EC 1.1.1.8). Catalysed by glycerol-3-phosphate dehydrogenase (NAD+): Dmoj_GI17532, Dmoj_GI21131.
sn-Glycerol 3-phosphate <=> Glycerol. ATP + Glycerol <=> ADP + sn-Glycerol 3-phosphate (R00847, EC 2.7.1.30). Catalysed by glycerol kinase: Dmoj_GI12540, Dmoj_GI12707, Dmoj_GI14566, Dmoj_GI20956.
sn-Glycerol 3-phosphate <=> Glycerone phosphate. sn-Glycerol 3-phosphate + FAD <=> Glycerone phosphate + FADH2 (R00848, EC 1.1.5.3). Catalysed by glycerol-3-phosphate dehydrogenase: Dmoj_GI17672, Dmoj_GI18998, Dmoj_GI19104.
1-Alkyl-2-acetyl-sn-glycerol <=> 2-Acetyl-1-alkyl-sn-glycero-3-phosphocholine. CDP-choline + 1-Alkyl-2-acetyl-sn-glycerol <=> CMP + 2-Acetyl-1-alkyl-sn-glycero-3-phosphocholine (R04321, EC 2.7.8.2). Catalysed by choline/ethanolamine phosphotransferase: Dmoj_GI21334.
2-Acetyl-1-alkyl-sn-glycero-3-phosphocholine <=> 1-Organyl-2-lyso-sn-glycero-3-phosphocholine. Acetyl-CoA + 1-Organyl-2-lyso-sn-glycero-3-phosphocholine <=> CoA + 2-Acetyl-1-alkyl-sn-glycero-3-phosphocholine (R03437, EC 2.3.1.67). Catalysed by lysophosphatidylcholine acyltransferase / lyso-PAF acetyltransferase: Dmoj_GI15857.
1-Organyl-2-lyso-sn-glycero-3-phosphocholine <=> 1-Radyl-2-acyl-sn-glycero-3-phosphocholine. Acyl-CoA + 1-Organyl-2-lyso-sn-glycero-3-phosphocholine <=> CoA + 1-Radyl-2-acyl-sn-glycero-3-phosphocholine (R03438, EC 2.3.1.23). Catalysed by lysophosphatidylcholine acyltransferase / lyso-PAF acetyltransferase: Dmoj_GI15857.
1-Organyl-2-lyso-sn-glycero-3-phosphocholine <=> 1-Radyl-2-acyl-sn-glycero-3-phosphocholine. 1-Radyl-2-acyl-sn-glycero-3-phosphocholine + H2O <=> 1-Organyl-2-lyso-sn-glycero-3-phosphocholine + Carboxylate (R07387, EC 3.1.1.4). Catalysed by secretory phospholipase A2: Dmoj_GI10401, Dmoj_GI11872, Dmoj_GI14370, Dmoj_GI15422, Dmoj_GI18761, Dmoj_GI20819; calcium-independent phospholipase A2: Dmoj_GI16765.
2-Acetyl-1-alkyl-sn-glycero-3-phosphocholine <=> 1-Organyl-2-lyso-sn-glycero-3-phosphocholine. 2-Acetyl-1-alkyl-sn-glycero-3-phosphocholine + H2O <=> 1-Organyl-2-lyso-sn-glycero-3-phosphocholine + Acetate (R04452, EC 3.1.1.47). Catalysed by platelet-activating factor acetylhydrolase IB subunit beta/gamma: Dmoj_GI11194.
1,2-Diacyl-sn-glycerol <=> Phosphatidate. ATP + 1,2-Diacyl-sn-glycerol <=> ADP + Phosphatidate (R02240, EC 2.7.1.107). Catalysed by diacylglycerol kinase (ATP): Dmoj_GI15039, Dmoj_GI19765, Dmoj_GI24133, Dmoj_GI24140, Dmoj_GI27025.
cis-4-Hydroxy-D-proline <=> 1-Pyrroline-4-hydroxy-2-carboxylate. cis-4-Hydroxy-D-proline + Oxygen <=> 1-Pyrroline-4-hydroxy-2-carboxylate + Hydrogen peroxide (R04221, EC 1.4.3.3). Catalysed by D-amino-acid oxidase: Dmoj_GI23973.
3-(Methylthio)propanoate <=> 1,2-Dihydroxy-5-(methylthio)pent-1-en-3-one. 1,2-Dihydroxy-5-(methylthio)pent-1-en-3-one + Oxygen <=> 3-(Methylthio)propanoate + Formate + CO (R07363, EC 1.13.11.53). Catalysed by 1,2-dihydroxy-3-keto-5-methylthiopentene dioxygenase: Dmoj_GI16556.
Phytic acid <=> 1-Diphosinositol pentakisphosphate. ATP + Phytic acid <=> ADP + 1-Diphosinositol pentakisphosphate (R05799, EC 2.7.4.24). Catalysed by inositol-hexakisphosphate/diphosphoinositol-pentakisphosphate 1-kinase: Dmoj_GI14473.
1-Diphosinositol pentakisphosphate <=> 1D-myo-Inositol 1,5-bis(diphosphate) 2,3,4,6-tetrakisphosphate. ATP + 1-Diphosinositol pentakisphosphate <=> ADP + 1D-myo-Inositol 1,5-bis(diphosphate) 2,3,4,6-tetrakisphosphate (R10548, EC 2.7.4.21). Catalysed by inositol-hexakisphosphate 5-kinase: Dmoj_GI18522.
Phytic acid <=> 5-PP-InsP5. ATP + Phytic acid <=> ADP + 5-PP-InsP5 (R09087, EC 2.7.4.21). Catalysed by inositol-hexakisphosphate 5-kinase: Dmoj_GI18522.
5-PP-InsP5 <=> 1D-myo-Inositol 1,5-bis(diphosphate) 2,3,4,6-tetrakisphosphate. ATP + 5-PP-InsP5 <=> ADP + 1D-myo-Inositol 1,5-bis(diphosphate) 2,3,4,6-tetrakisphosphate (R08964, EC 2.7.4.24). Catalysed by inositol-hexakisphosphate/diphosphoinositol-pentakisphosphate 1-kinase: Dmoj_GI14473.
1-Acylglycerol <=> 1-Acyl-sn-glycerol 3-phosphate. ATP + 1-Acylglycerol <=> ADP + 1-Acyl-sn-glycerol 3-phosphate (R02757, EC 2.7.1.94). Catalysed by acylglycerol kinase: Dmoj_GI10650.
1-Acylglycerol <=> 1,2-Diacyl-sn-glycerol. Acyl-CoA + 1-Acylglycerol <=> CoA + 1,2-Diacyl-sn-glycerol (R03755, EC 2.3.1.22). Catalysed by 2-acylglycerol O-acyltransferase 2: Dmoj_GI19988.
1-Acylglycerol <=> 1,2-Diacyl-sn-glycerol. 2,3-Dehydroacyl-CoA + 1-Acylglycerol <=> CoA + 1,2-Diacyl-sn-glycerol (R03756, EC 2.3.1.22). Catalysed by 2-acylglycerol O-acyltransferase 2: Dmoj_GI19988.
Globotriaosylceramide <=> Globoside. H2O + Globoside <=> N-Acetyl-D-galactosamine + Globotriaosylceramide (R05963, EC 3.2.1.52). Catalysed by hexosaminidase: Dmoj_GI15081, Dmoj_GI16594.
Globoside <=> IV4-alpha-Gal-Gb4Cer. UDP-D-galactose + Globoside <=> UDP + IV4-alpha-Gal-Gb4Cer (R11376, EC 2.4.1.228). Catalysed by lactosylceramide 4-alpha-galactosyltransferase: Dmoj_GI17430, Dmoj_GI21097, Dmoj_GI21107, Dmoj_GI21149.
NORint <=> NOR2 antigen. UDP-D-galactose + NORint <=> UDP + NOR2 antigen (R11377, EC 2.4.1.228). Catalysed by lactosylceramide 4-alpha-galactosyltransferase: Dmoj_GI17430, Dmoj_GI21097, Dmoj_GI21107, Dmoj_GI21149.
GM2 <=> GM1. GM1 + H2O <=> GM2 + D-Galactose (R06010, EC 3.2.1.23). Catalysed by beta-galactosidase: Dmoj_GI11295, Dmoj_GI23552.
GM3 <=> GM2. GM2 + H2O <=> GM3 + N-Acetyl-D-galactosamine (R06004, EC 3.2.1.52). Catalysed by hexosaminidase: Dmoj_GI15081, Dmoj_GI16594.
Phosphatidylethanolamine <=> Phosphatidate. Phosphatidylethanolamine + H2O <=> Ethanolamine + Phosphatidate (R02051, EC 3.1.4.4). Catalysed by phospholipase D1/2: Dmoj_GI18375; phospholipase D3/4: Dmoj_GI17100, Dmoj_GI17997.
CDP-diacylglycerol <=> Phosphatidylglycerophosphate. CDP-diacylglycerol + sn-Glycerol 3-phosphate <=> CMP + Phosphatidylglycerophosphate (R01801, EC 2.7.8.5). Catalysed by CDP-diacylglycerol---glycerol-3-phosphate 3-phosphatidyltransferase: Dmoj_GI22216.
CDP-diacylglycerol + Phosphatidylglycerol <=> Cardiolipin. Phosphatidylglycerol + CDP-diacylglycerol <=> Cardiolipin + CMP (R02030, EC 2.7.8.41). Catalysed by cardiolipin synthase (CMP-forming): Dmoj_GI10348.
D-Glucose 6-phosphate <=> D-Glucose. ATP + D-Glucose <=> ADP + D-Glucose 6-phosphate (R00299, EC 2.7.1.1). Catalysed by hexokinase: Dmoj_GI14754, Dmoj_GI19942, Dmoj_GI22621, Dmoj_GI22622, Dmoj_GI22623, Dmoj_GI22624, Dmoj_GI25530.
D-Glucose 6-phosphate <=> D-Glucose. D-Glucose 6-phosphate + H2O <=> D-Glucose + Orthophosphate (R00303, EC 3.1.3.9). Catalysed by glucose-6-phosphatase: Dmoj_GI26720.
D-Glucose 6-phosphate <=> D-Fructose 6-phosphate (R00771, EC 5.3.1.9). Catalysed by glucose-6-phosphate isomerase: Dmoj_GI20614.
D-Glucose 6-phosphate <=> 1D-myo-Inositol 3-phosphate (R07324, EC 5.5.1.4). Catalysed by myo-inositol-1-phosphate synthase: Dmoj_GI20816.
D-Ornithine <=> 5-Amino-2-oxopentanoic acid. D-Ornithine + H2O + Oxygen <=> 5-Amino-2-oxopentanoic acid + Ammonia + Hydrogen peroxide (R02457, EC 1.4.3.3). Catalysed by D-amino-acid oxidase: Dmoj_GI23973.
Lactosylceramide <=> Glucosylceramide. Lactosylceramide + H2O <=> Glucosylceramide + D-Galactose (R03355, EC 3.2.1.23). Catalysed by beta-galactosidase: Dmoj_GI11295, Dmoj_GI23552.
Lactosylceramide sulfate <=> Gangliotriaosylceramide-II3 sulfate. Gangliotriaosylceramide-II3 sulfate + H2O <=> Lactosylceramide sulfate + N-Acetyl-D-galactosamine (R12963, EC 3.2.1.52). Catalysed by hexosaminidase: Dmoj_GI15081, Dmoj_GI16594.
Glutathione <=> Cys-Gly. Glutathione + H2O <=> Cys-Gly + L-Glutamate (R00494, EC 3.4.19.13). Catalysed by gamma-glutamyltranspeptidase / glutathione hydrolase / leukotriene-C4 hydrolase: Dmoj_GI15346, Dmoj_GI15585, Dmoj_GI15734, Dmoj_GI16193.
Cys-Gly <=> Glycine + L-Cysteine. Cys-Gly + H2O <=> L-Cysteine + Glycine (R00899, EC 3.4.11.1, 3.4.11.2). Catalysed by leucyl aminopeptidase: Dmoj_GI23169; aminopeptidase N: Dmoj_GI22438, Dmoj_GI22778, Dmoj_GI24287, Dmoj_GI24288; cytosol aminopeptidase: Dmoj_GI11473, Dmoj_GI12914, Dmoj_GI12915, Dmoj_GI18629, Dmoj_GI20526, Dmoj_GI20529, Dmoj_GI20978.
Glutathione <=> (5-L-Glutamyl)-L-amino acid. Glutathione + L-Amino acid <=> Cys-Gly + (5-L-Glutamyl)-L-amino acid (R01262, EC 2.3.2.2). Catalysed by gamma-glutamyltranspeptidase / glutathione hydrolase / leukotriene-C4 hydrolase: Dmoj_GI15346, Dmoj_GI15585, Dmoj_GI15734, Dmoj_GI16193.
(5-L-Glutamyl)-L-amino acid <=> 5-Oxoproline. (5-L-Glutamyl)-L-amino acid <=> 5-Oxoproline + L-Amino acid (R03749, EC 4.3.2.9). Catalysed by gamma-glutamylcyclotransferase: Dmoj_GI11714, Dmoj_GI11715.
Glutathione <=> R-S-Glutathione. RX + Glutathione <=> Halide + R-S-Glutathione (R03522, EC 2.5.1.18). Catalysed by glutathione S-transferase: Dmoj_GI11973, Dmoj_GI13342, Dmoj_GI14608, Dmoj_GI15481, Dmoj_GI15739, Dmoj_GI16623, Dmoj_GI16624, Dmoj_GI18422, Dmoj_GI19388, Dmoj_GI19515, Dmoj_GI20064, Dmoj_GI20072, Dmoj_GI20121, Dmoj_GI20122, Dmoj_GI20123, Dmoj_GI20124, Dmoj_GI20133, Dmoj_GI21687, Dmoj_GI21688, Dmoj_GI22354, Dmoj_GI23193, Dmoj_GI23194, Dmoj_GI23195, Dmoj_GI23196, Dmoj_GI24095, Dmoj_GI24379, Dmoj_GI24516; prostaglandin-H2 D-isomerase / glutathione transferase: Dmoj_GI21003.
R-S-Glutathione <=> R-S-Cysteinylglycine. R-S-Glutathione + H2O <=> R-S-Cysteinylglycine + L-Glutamate (R03916, EC 2.3.2.2). Catalysed by gamma-glutamyltranspeptidase / glutathione hydrolase / leukotriene-C4 hydrolase: Dmoj_GI15346, Dmoj_GI15585, Dmoj_GI15734, Dmoj_GI16193.
R-S-Cysteinylglycine <=> S-Substituted L-cysteine. R-S-Cysteinylglycine + H2O <=> S-Substituted L-cysteine + Glycine (R04951, EC 3.4.11.1, 3.4.11.2). Catalysed by leucyl aminopeptidase: Dmoj_GI23169; aminopeptidase N: Dmoj_GI22438, Dmoj_GI22778, Dmoj_GI24287, Dmoj_GI24288; cytosol aminopeptidase: Dmoj_GI11473, Dmoj_GI12914, Dmoj_GI12915, Dmoj_GI18629, Dmoj_GI20526, Dmoj_GI20529, Dmoj_GI20978.
Glutathione <=> 5-Oxoproline + Cys-Gly. Glutathione <=> Cys-Gly + 5-Oxoproline (R11861, EC 4.3.2.7). Catalysed by glutathione-specific gamma-glutamylcyclotransferase: Dmoj_GI16388.
Glutathione disulfide <=> Glutathione. Pyrimidodiazepine + Glutathione disulfide + H2O <=> 6-Pyruvoyltetrahydropterin + 2 Glutathione (R03984, EC 1.5.4.1). Catalysed by pyrimidodiazepine synthase: Dmoj_GI11974.
Glutathione disulfide <=> Glutathione. 2 Glutathione + ROOH <=> Glutathione disulfide + H2O + ROH (R12578, EC 1.11.1.27). Catalysed by peroxiredoxin 6: Dmoj_GI17568.
Paragloboside <=> IV4Gala-nLc4-Cer. UDP-D-galactose + Paragloboside <=> UDP + IV4Gala-nLc4-Cer (R11375, EC 2.4.1.228). Catalysed by lactosylceramide 4-alpha-galactosyltransferase: Dmoj_GI17430, Dmoj_GI21097, Dmoj_GI21107, Dmoj_GI21149.
Peptide <=> L-Proline. Peptide + H2O <=> L-Proline + Peptide (R00135, EC 3.4.11.5). Catalysed by cytosol aminopeptidase: Dmoj_GI11473, Dmoj_GI12914, Dmoj_GI12915, Dmoj_GI18629, Dmoj_GI20526, Dmoj_GI20529, Dmoj_GI20978.
Pyridoxal <=> Pyridoxal phosphate. Pyridoxal phosphate + H2O <=> Pyridoxal + Orthophosphate (R00173, EC 3.1.3.74). Catalysed by pyridoxal phosphate phosphatase PHOSPHO2: Dmoj_GI21530, Dmoj_GI21532.
L-Asparagine <=> L-Aspartate. L-Asparagine + H2O <=> L-Aspartate + Ammonia (R00485, EC 3.5.1.1). Catalysed by L-asparaginase / beta-aspartyl-peptidase: Dmoj_GI14971, Dmoj_GI17598.
L-Asparagine <=> L-Aspartate. ATP + L-Aspartate + L-Glutamine + H2O <=> AMP + Diphosphate + L-Asparagine + L-Glutamate (R00578, EC 6.3.5.4). Catalysed by asparagine synthase (glutamine-hydrolysing): Dmoj_GI13124, Dmoj_GI13125.
IDP <=> IMP. IDP + H2O <=> IMP + Orthophosphate (R00961, EC 3.6.1.6). Catalysed by soluble calcium-activated nucleotidase 1: Dmoj_GI10286.
ITP <=> IMP. ITP + H2O <=> IMP + Diphosphate (R00720, EC 3.6.1.66). Catalysed by XTP/dITP diphosphohydrolase: Dmoj_GI18056.
ITP <=> IDP. ATP + IDP <=> ADP + ITP (R00722, EC 2.7.4.6). Catalysed by nucleoside-diphosphate kinase: Dmoj_GI10624, Dmoj_GI14139, Dmoj_GI22610, Dmoj_GI24450.
Ethanol <=> Acetaldehyde. Ethanol + NADP+ <=> Acetaldehyde + NADPH + H+ (R00746, EC 1.1.1.2). Catalysed by alcohol dehydrogenase (NADP+): Dmoj_GI23155.
Ethanol <=> Acetaldehyde. Ethanol + NAD+ <=> Acetaldehyde + NADH + H+ (R00754, EC 1.1.1.1). Catalysed by alcohol dehydrogenase: Dmoj_Adh2, Dmoj_Adh1; S-(hydroxymethyl)glutathione dehydrogenase / alcohol dehydrogenase: Dmoj_GI24655.
D-Sorbitol <=> D-Fructose. D-Sorbitol + NAD+ <=> D-Fructose + NADH + H+ (R00875, EC 1.1.1.14). Catalysed by L-iditol 2-dehydrogenase: Dmoj_GI22934, Dmoj_GI22936, Dmoj_GI22938.
P1,P4-Bis(5'-uridyl) tetraphosphate <=> UTP. P1,P4-Bis(5'-uridyl) tetraphosphate + H2O <=> UTP + UMP (R00969, EC 3.6.1.17). Catalysed by bis(5'-nucleosidyl)-tetraphosphatase: Dmoj_GI11018.
Dolichyl phosphate D-mannose <=> GDP-mannose + Dolichyl phosphate. GDP-mannose + Dolichyl phosphate <=> GDP + Dolichyl phosphate D-mannose (R01009, EC 2.4.1.83). Catalysed by dolichol-phosphate mannosyltransferase: Dmoj_GI10202; dolichol phosphate-mannose biosynthesis regulatory protein: Dmoj_GI16603; dolichol-phosphate mannosyltransferase subunit 3: Dmoj_GI23243.
D-Ribose <=> D-Ribose 5-phosphate. ATP + D-Ribose <=> ADP + D-Ribose 5-phosphate (R01051, EC 2.7.1.15). Catalysed by ribokinase: Dmoj_GI11097, Dmoj_GI21538.
ADP-ribose <=> D-Ribose 5-phosphate. ADP-ribose + H2O <=> AMP + D-Ribose 5-phosphate (R01054, EC 3.6.1.13). Catalysed by ADP-ribose diphosphatase: Dmoj_GI16714.
P1,P4-Bis(5'-guanosyl) tetraphosphate <=> GTP. P1,P4-Bis(5'-guanosyl) tetraphosphate + H2O <=> GTP + GMP (R01232, EC 3.6.1.17). Catalysed by bis(5'-nucleosidyl)-tetraphosphatase: Dmoj_GI11018.
2-Oxosuccinamate <=> Oxaloacetate. 2-Oxosuccinamate + H2O <=> Oxaloacetate + Ammonia (R00348, EC 3.5.1.3). Catalysed by omega-amidase: Dmoj_GI10850, Dmoj_GI24007.
Acyl-[acyl-carrier protein] <=> trans-2,3-Dehydroacyl-[acyl-carrier protein]. Acyl-[acyl-carrier protein] + NADP+ <=> trans-2,3-Dehydroacyl-[acyl-carrier protein] + NADPH + H+ (R01404, EC 1.3.1.-). Catalysed by fatty acid synthase, animal type: Dmoj_GI10509, Dmoj_GI10520, Dmoj_GI23207; mitochondrial enoyl-[acyl-carrier protein] reductase / trans-2-enoyl-CoA reductase: Dmoj_GI20971.
D-Xylose <=> D-Xylonolactone. D-Xylose + NADP+ <=> D-Xylonolactone + NADPH + H+ (R01430, EC 1.1.1.179). Catalysed by dihydrodiol dehydrogenase / D-xylose 1-dehydrogenase (NADP): Dmoj_GI17180, Dmoj_GI17186, Dmoj_GI17187.
D-Xylose <=> Xylitol. Xylitol + NADP+ <=> D-Xylose + NADPH + H+ (R01431, EC 1.1.1.21). Catalysed by aldehyde reductase: Dmoj_GI11588, Dmoj_GI11589, Dmoj_GI12765, Dmoj_GI13068, Dmoj_GI20232.
Deoxycytidine <=> dCMP. dCMP + H2O <=> Deoxycytidine + Orthophosphate (R01664, EC 3.1.3.5). Catalysed by 5'-nucleotidase: Dmoj_GI15598, Dmoj_GI19339; 5'-nucleotidase: Dmoj_GI18582, Dmoj_GI18584, Dmoj_GI18585.
Deoxycytidine <=> dCMP. ATP + Deoxycytidine <=> ADP + dCMP (R01666, EC 2.7.1.145). Catalysed by deoxynucleoside kinase: Dmoj_GI10047.
Pyridoxal <=> Pyridoxamine. Pyridoxamine + H2O + Oxygen <=> Pyridoxal + Ammonia + Hydrogen peroxide (R01710, EC 1.4.3.5). Catalysed by pyridoxamine 5'-phosphate oxidase: Dmoj_GI24131, Dmoj_GI24132.
Pyridoxal <=> Pyridoxine. Pyridoxine + Oxygen <=> Pyridoxal + Hydrogen peroxide (R01711, EC 1.4.3.5). Catalysed by pyridoxamine 5'-phosphate oxidase: Dmoj_GI24131, Dmoj_GI24132.
(R)-S-Lactoylglutathione <=> (R)-Lactate. (R)-S-Lactoylglutathione + H2O <=> Glutathione + (R)-Lactate (R01736, EC 3.1.2.6). Catalysed by hydroxyacylglutathione hydrolase: Dmoj_GI13415.
D-Sorbitol <=> alpha-D-Glucose. D-Sorbitol + NADP+ <=> alpha-D-Glucose + NADPH + H+ (R01787, EC 1.1.1.21). Catalysed by aldehyde reductase: Dmoj_GI11588, Dmoj_GI11589, Dmoj_GI12765, Dmoj_GI13068, Dmoj_GI20232.
D-Glucosamine <=> D-Glucosamine 6-phosphate. ATP + D-Glucosamine <=> ADP + D-Glucosamine 6-phosphate (R01961, EC 2.7.1.1). Catalysed by hexokinase: Dmoj_GI14754, Dmoj_GI19942, Dmoj_GI22621, Dmoj_GI22622, Dmoj_GI22623, Dmoj_GI22624, Dmoj_GI25530.
Imidazole-4-acetaldehyde <=> Imidazole-4-acetate. Imidazole-4-acetaldehyde + NAD+ + H2O <=> Imidazole-4-acetate + NADH + H+ (R04065, EC 1.2.1.3). Catalysed by aldehyde dehydrogenase (NAD+): Dmoj_GI17663, Dmoj_GI18106, Dmoj_GI18107, Dmoj_GI23295; aldehyde dehydrogenase family 7 member A1: Dmoj_GI13547.
N-Methylhistamine <=> Methylimidazole acetaldehyde. N-Methylhistamine + H2O + Oxygen <=> Methylimidazole acetaldehyde + Ammonia + Hydrogen peroxide (R04674, EC 1.4.3.4). Catalysed by monoamine oxidase: Dmoj_GI22096.
Methylimidazole acetaldehyde <=> Methylimidazoleacetic acid. Methylimidazole acetaldehyde + NAD+ + H2O <=> Methylimidazoleacetic acid + NADH + H+ (R04996, EC 1.2.1.5). Catalysed by aldehyde dehydrogenase (NAD(P)+): Dmoj_GI19798.
5alpha-Pregnane-3,20-dione <=> Progesterone. 5alpha-Pregnane-3,20-dione + NADP+ <=> Progesterone + NADPH + H+ (R02208, EC 1.3.1.22). Catalysed by 3-oxo-5-alpha-steroid 4-dehydrogenase 3 / polyprenol reductase: Dmoj_GI17156.
Arachidonate <=> Phosphatidylcholine. Phosphatidylcholine + H2O <=> 1-Acyl-sn-glycero-3-phosphocholine + Arachidonate (R01317, EC 3.1.1.4). Catalysed by secretory phospholipase A2: Dmoj_GI10401, Dmoj_GI11872, Dmoj_GI14370, Dmoj_GI15422, Dmoj_GI18761, Dmoj_GI20819; calcium-independent phospholipase A2: Dmoj_GI16765.
Prostaglandin D2 <=> Prostaglandin H2. Prostaglandin H2 <=> Prostaglandin D2 (R02266, EC 5.3.99.2). Catalysed by prostaglandin-H2 D-isomerase / glutathione transferase: Dmoj_GI21003.
Nicotinamide-beta-riboside <=> Nicotinamide. Nicotinamide-beta-riboside + Orthophosphate <=> Nicotinamide + alpha-D-Ribose 1-phosphate (R02294, EC 2.4.2.1). Catalysed by purine-nucleoside phosphorylase: Dmoj_GI12534, Dmoj_GI19771.
Nicotinamide-beta-riboside <=> Nicotinamide D-ribonucleotide. Nicotinamide D-ribonucleotide + H2O <=> Nicotinamide-beta-riboside + Orthophosphate (R02323, EC 3.1.3.5). Catalysed by 5'-nucleotidase: Dmoj_GI15598, Dmoj_GI19339; 5'-nucleotidase: Dmoj_GI18582, Dmoj_GI18584, Dmoj_GI18585.
Nicotinamide D-ribonucleotide <=> NAD+. ATP + Nicotinamide D-ribonucleotide <=> Diphosphate + NAD+ (R00137, EC 2.7.7.1, 2.7.7.18). Catalysed by nicotinamide mononucleotide adenylyltransferase: Dmoj_GI22219.
Bilirubin <=> Bilirubin beta-diglucuronide. 2 UDP-glucuronate + Bilirubin <=> 2 UDP + Bilirubin beta-diglucuronide (R02389, EC 2.4.1.17). Catalysed by glucuronosyltransferase: Dmoj_GI10122, Dmoj_GI10820, Dmoj_GI11420, Dmoj_GI11811, Dmoj_GI14134, Dmoj_GI14390, Dmoj_GI17058, Dmoj_GI17059, Dmoj_GI17523, Dmoj_GI18315, Dmoj_GI19212, Dmoj_GI19213, Dmoj_GI19214, Dmoj_GI20004, Dmoj_GI20943, Dmoj_GI20954, Dmoj_GI22027, Dmoj_GI22626, Dmoj_GI22627, Dmoj_GI22630, Dmoj_GI23855.
Bilirubin <=> Biliverdin. Bilirubin + NAD+ <=> Biliverdin + NADH + H+ (R02391, EC 1.3.1.24). Catalysed by biliverdin reductase / flavin reductase: Dmoj_GI24882.
Bilirubin <=> Biliverdin. Bilirubin + NADP+ <=> Biliverdin + NADPH + H+ (R02393, EC 1.3.1.24). Catalysed by biliverdin reductase / flavin reductase: Dmoj_GI24882.
Cysteamine <=> Hypotaurine. Cysteamine + Oxygen <=> Hypotaurine (R02467, EC 1.13.11.19). Catalysed by cysteamine dioxygenase: Dmoj_GI11999.
Deoxycytidine <=> Deoxyuridine. Deoxycytidine + H2O <=> Deoxyuridine + Ammonia (R02485, EC 3.5.4.5). Catalysed by cytidine deaminase: Dmoj_GI17009, Dmoj_GI17010, Dmoj_GI17011.
Deoxyuridine <=> dUMP. ATP + Deoxyuridine <=> ADP + dUMP (R02099, EC 2.7.1.145). Catalysed by deoxynucleoside kinase: Dmoj_GI10047.
Deoxyuridine <=> dUMP. dUMP + H2O <=> Deoxyuridine + Orthophosphate (R02102, EC 3.1.3.5). Catalysed by 5'-nucleotidase: Dmoj_GI15598, Dmoj_GI19339; 5'-nucleotidase: Dmoj_GI18582, Dmoj_GI18584, Dmoj_GI18585.
Deoxyuridine <=> Uracil. Deoxyuridine + Orthophosphate <=> Uracil + 2-Deoxy-D-ribose 1-phosphate (R02484, EC 2.4.2.3, 2.4.2.1). Catalysed by uridine phosphorylase: Dmoj_GI22212, Dmoj_GI22213, Dmoj_GI22215; purine-nucleoside phosphorylase: Dmoj_GI12534, Dmoj_GI19771.
Cinnamoyl-CoA <=> trans-Cinnamate. ATP + trans-Cinnamate + CoA <=> AMP + Diphosphate + Cinnamoyl-CoA (R02255, EC 6.2.1.12). Catalysed by 4-coumarate--CoA ligase: Dmoj_GI15371, Dmoj_GI18712, Dmoj_GI18713, Dmoj_GI18904, Dmoj_GI20460, Dmoj_GI20483, Dmoj_GI21303, Dmoj_GI21314, Dmoj_GI24173.
(R)-Lactaldehyde <=> Methylglyoxal. (R)-Lactaldehyde + NAD+ <=> Methylglyoxal + NADH + H+ (R02527, EC 1.1.1.79). Catalysed by glyoxylate/hydroxypyruvate reductase: Dmoj_GI23658, Dmoj_GI26894.
(R)-S-Lactoylglutathione <=> Methylglyoxal. (R)-S-Lactoylglutathione <=> Glutathione + Methylglyoxal (R02530, EC 4.4.1.5). Catalysed by lactoylglutathione lyase: Dmoj_GI20823.
Prostaglandin E2 <=> Prostaglandin H2. Prostaglandin H2 <=> Prostaglandin E2 (R02265, EC 5.3.99.3). Catalysed by microsomal prostaglandin-E synthase 2: Dmoj_GI16712; cytosolic prostaglandin-E synthase: Dmoj_GI22609.
N-Trimethyl-2-aminoethylphosphonate <=> CMP-N-trimethyl-2-aminoethylphosphonate. CTP + N-Trimethyl-2-aminoethylphosphonate <=> Diphosphate + CMP-N-trimethyl-2-aminoethylphosphonate (R02590, EC 2.7.7.15). Catalysed by choline-phosphate cytidylyltransferase: Dmoj_GI13279.
CMP-N-trimethyl-2-aminoethylphosphonate <=> Diacylglyceryl-N-trimethyl-2-aminoethylphosphonate. CMP-N-trimethyl-2-aminoethylphosphonate + 1,2-Diacyl-sn-glycerol <=> CMP + Diacylglyceryl-N-trimethyl-2-aminoethylphosphonate (R04922, EC 2.7.8.2). Catalysed by choline/ethanolamine phosphotransferase: Dmoj_GI21334.
beta-D-Fructose 6-phosphate <=> alpha-D-Glucose 6-phosphate. alpha-D-Glucose 6-phosphate <=> beta-D-Fructose 6-phosphate (R02740, EC 5.3.1.9). Catalysed by glucose-6-phosphate isomerase: Dmoj_GI20614.
2-Deoxy-D-ribose 1-phosphate <=> 2-Deoxy-D-ribose 5-phosphate (R02749, EC 5.4.2.7). Catalysed by phosphoglucomutase / phosphopentomutase: Dmoj_GI21021.
2-Deoxy-D-ribose 5-phosphate <=> D-Glyceraldehyde 3-phosphate. 2-Deoxy-D-ribose 5-phosphate <=> D-Glyceraldehyde 3-phosphate + Acetaldehyde (R01066, EC 4.1.2.4). Catalysed by deoxyribose-phosphate aldolase: Dmoj_GI19065, Dmoj_GI20493.
2-Deoxy-D-ribose 5-phosphate <=> Deoxyribose. 2-Deoxy-D-ribose 5-phosphate + ADP <=> Deoxyribose + ATP (R02750, EC 2.7.1.15). Catalysed by ribokinase: Dmoj_GI11097, Dmoj_GI21538.
P1,P4-Bis(5'-xanthosyl) tetraphosphate <=> XTP. P1,P4-Bis(5'-xanthosyl) tetraphosphate + H2O <=> XTP + Xanthosine 5'-phosphate (R02805, EC 3.6.1.17). Catalysed by bis(5'-nucleosidyl)-tetraphosphatase: Dmoj_GI11018.
XTP <=> Xanthosine 5'-phosphate. XTP + H2O <=> Xanthosine 5'-phosphate + Diphosphate (R02720, EC 3.6.1.66). Catalysed by XTP/dITP diphosphohydrolase: Dmoj_GI18056.
5-Hydroxyindoleacetaldehyde <=> Serotonin. Serotonin + H2O + Oxygen <=> 5-Hydroxyindoleacetaldehyde + Ammonia + Hydrogen peroxide (R02908, EC 1.4.3.4). Catalysed by monoamine oxidase: Dmoj_GI22096.
Pantetheine <=> Pantetheine 4'-phosphate. ATP + Pantetheine <=> ADP + Pantetheine 4'-phosphate (R02971, EC 2.7.1.33). Catalysed by type II pantothenate kinase: Dmoj_GI16988.
3-Mercaptolactate <=> Mercaptopyruvate. 3-Mercaptolactate + NAD+ <=> Mercaptopyruvate + NADH + H+ (R03104, EC 1.1.1.27). Catalysed by L-lactate dehydrogenase: Dmoj_GI13222.
4-Trimethylammoniobutanal <=> 4-Trimethylammoniobutanoate. 4-Trimethylammoniobutanal + NAD+ + H2O <=> 4-Trimethylammoniobutanoate + NADH + H+ (R03283, EC 1.2.1.3). Catalysed by aldehyde dehydrogenase (NAD+): Dmoj_GI17663, Dmoj_GI18106, Dmoj_GI18107, Dmoj_GI23295; aldehyde dehydrogenase family 7 member A1: Dmoj_GI13547.
4-Trimethylammoniobutanoate <=> Carnitine. 4-Trimethylammoniobutanoate + 2-Oxoglutarate + Oxygen <=> Carnitine + Succinate + CO2 (R02397, EC 1.14.11.1). Catalysed by gamma-butyrobetaine dioxygenase: Dmoj_GI14867, Dmoj_GI15613, Dmoj_GI19441.
Pseudouridine <=> Pseudouridine 5'-phosphate. ATP + Pseudouridine <=> ADP + Pseudouridine 5'-phosphate (R03315, EC 2.7.1.83). Catalysed by pseudouridylate synthase / pseudouridine kinase: Dmoj_GI21777.
Protein lysine <=> Procollagen 5-hydroxy-L-lysine. Protein lysine + 2-Oxoglutarate + Oxygen <=> Procollagen 5-hydroxy-L-lysine + Succinate + CO2 (R03376, EC 1.14.11.4). Catalysed by procollagen-lysine,2-oxoglutarate 5-dioxygenase, invertebrate: Dmoj_GI11618.
